Xylene degradation in Streptococcus sp. A12
Subsystem of 1759399.3 (emmamglass/PATHGENN), a genome-scale metabolic model of Streptococcus sp. A12. It holds 3 reactions and 4 genes.
The model file names no subsystems; reactions are grouped by the subsystem or pathway that their identifiers have in BiGG, VMH, KEGG or MetaCyc, so a group may be only a fragment of its pathway.
Identifiers like esg:EsVE80_04130 are KEGG genes, often of other species, which seem to stand in for this genome's matching genes.

1. 4-Methylcatechol:oxygen 2,3-oxidoreductase(decyclizing), EC 1.13.11.2
   4-Methylcatechol + O2 → 2-Hydroxy-5-methyl-cis,cis-muconic semialdehyde + H+  (cytosol)
   Genes: esg:EsVE80_04130 or strn:SNAG_0120 or stra:ATM98_03690

2. 3-Methylcatechol:oxygen 2,3-oxidoreductase(decyclizing), EC 1.13.11.2
   3-Methylcatechol + O2 → 2-Hydroxy-6-oxo-hept-2,4-dienoate + H+  (cytosol)
   Genes: esg:EsVE80_04130 or strn:SNAG_0120 or stra:ATM98_03690

3. 2-Hydroxy-5-Methyl-Cis,Cis-Muconate 2-Oxo-5-Methyl-Cis-Muconate Isomerase, EC 5.3.2.-
   2-Hydroxy-5-methyl-cis,cis-muconate ⇌ 2-Oxo-5-methyl-cis-muconate  (cytosol)
   Genes: stra:ATM98_02560

Genes: esg:EsVE80_04130, strn:SNAG_0120, stra:ATM98_03690, stra:ATM98_02560